Histidine metabolism in Arthrobacter arilaitensis (strain DSM 16368 / CIP 108037 / JCM 13566 / Re117)
Subsystem of Path2Models BMID000000141900, a genome-scale metabolic model of Arthrobacter arilaitensis (strain DSM 16368 / CIP 108037 / JCM 13566 / Re117). It holds 19 reactions and 35 genes.
The model assigns no subsystems; reactions are grouped by the KEGG pathway of their KEGG reaction, so a group may be only a fragment of its pathway. Arrows are two-way because the pipeline did not curate directions.

1. 4-imidazolone-5-propanoate amidohydrolase, EC 3.5.2.7
   H(+) + H2O + 4-Imidazolone-5-propanoate <=> H(+) + N-formimidoyl-L-glutamate(1-)  (intracellular)
   Genes: hutI or MetaCyc_GI6T_987_MONOMER
   KEGG R02288

2. N-Formimino-L-glutamate formiminohydrolase, EC 3.5.3.8
   H2O + N-formimidoyl-L-glutamate(1-) <=> formamide + L-glutamate  (intracellular)
   Genes: hutG or MetaCyc_GI6T_2974_MONOMER
   KEGG R02285

3. 5-Amino-2-oxopentanoate:2-oxoglutarate aminotransferase, EC 2.6.1.9
   3-(imidazol-4-yl)-2-oxopropyl phosphate(2-) + L-glutamate <=> L-histidinol phosphate(1-) + 2-oxoglutarate  (intracellular)
   Genes: AARI_RS06165 or hisC or AARI_RS15325 or MetaCyc_GI6T_1200_MONOMER
   KEGG R03243

4. R00270
   H(+) + H2O + 4-oxoglutaramate <=> H(+) + NH4(+) + 2-oxoglutarate  (intracellular)
   KEGG R00270

5. L-histidine ammonia-lyase (urocanate-forming), EC 4.3.1.3
   NH4(+) + trans-urocanate <=> L-histidine zwitterion  (intracellular)
   Genes: hutH or MetaCyc_GI6T_2958_MONOMER
   KEGG R01168

6. L-histidinal:NAD+ oxidoreductase, EC 1.1.1.23
   H2O + L-histidinal + NAD(+) <=> 2 H(+) + NADH(2-) + L-histidine zwitterion  (intracellular)
   Genes: hisD or MetaCyc_GI6T_2240_MONOMER
   KEGG R01163

7. S-adenosyl-L-methionine:L-histidine N-methyltransferase, EC 2.1.1.-
   H(+) + S-adenosyl-L-homocysteine + N(pros)-methyl-L-histidine <=> L-histidine zwitterion + S-adenosyl-L-methionine  (intracellular)
   Genes: AARI_RS08795 or AARI_RS10900
   KEGG R01159

8. Imidazole acetaldehyde:NAD+ oxidoreductase, EC 1.2.1.3
   2 H(+) + NADH(2-) + imidazole-4-acetate <=> imidazole-4-acetaldehyde + H2O + NAD(+)  (intracellular)
   Genes: adh or AARI_RS04220 or MetaCyc_GI6T_149_MONOMER or MetaCyc_GI6T_646_MONOMER
   KEGG R04065

9. L-Histidinol:NAD+ oxidoreductase, EC 1.1.1.23
   H(+) + NADH(2-) + L-histidinal <=> L-histidinol(1+) + NAD(+)  (intracellular)
   Genes: hisD or MetaCyc_GI6T_2240_MONOMER
   KEGG R03012

10. L-Histidinol-phosphate phosphohydrolase, EC 3.1.3.15
   L-histidinol(1+) + phosphate <=> L-histidinol phosphate(1-) + H2O  (intracellular)
   Genes: AARI_RS06750 or MetaCyc_GI6T_1322_MONOMER
   KEGG R03013

11. R04558, EC 2.4.2.-, 4.1.3.-
   H(+) + D-erythro-1-(imidazol-4-yl)glycerol 3-phosphate(2-) + 5-amino-1-(5-phospho-D-ribosyl)imidazole-4-carboxamide(2-) + L-glutamate <=> 5-[(5-phospho-1-deoxy-D-ribulos-1-ylimino)methylamino]-1-(5-phospho-D-ribosyl)imidazole-4-carboxamide + L-glutamine zwitterion  (intracellular)
   Genes: hisF or hisH or MetaCyc_GI6T_1202_MONOMER
   KEGG R04558

12. N-(5'-Phospho-D-ribosylformimino)-5-amino-1- (5''-phospho-D-ribosyl)-4-imidazolecarboxamide ketol-isomerase, EC 5.3.1.16
   1-(5-phospho-D-ribosyl)-5-[(5-phospho-D-ribosylamino)methylideneamino]imidazole-4-carboxamide(4-) <=> 5-[(5-phospho-1-deoxy-D-ribulos-1-ylimino)methylamino]-1-(5-phospho-D-ribosyl)imidazole-4-carboxamide  (intracellular)
   Genes: priA or MetaCyc_GI6T_1204_MONOMER
   KEGG R04640

13. 5-Formiminotetrahydrofolate:L-glutamate N-formiminotransferase, EC 2.1.2.5, 4.3.1.4
   L-glutamate + 5-formimidoyltetrahydrofolate(2-) <=> N-formimidoyl-L-glutamate(1-) + (6S)-5,6,7,8-tetrahydrofolate  (intracellular)
   Genes: hutG
   KEGG R02287

14. 4,5-Dihydro-4-oxo-5-imidazolepropanoate hydro-lyase, EC 4.2.1.49
   H(+) + 4-Imidazolone-5-propanoate <=> H(+) + H2O + trans-urocanate  (intracellular)
   Genes: hutU or MetaCyc_GI6T_2954_MONOMER
   KEGG R02914

15. 1-(5-phospho-D-ribosyl)-ATP:diphosphate phospho-alpha-D-ribosyl-transferase, EC 2.4.2.17
   ATP + 5-phosphoribosyl diphosphate <=> diphosphate(3-) + 1-(5-phospho-D-ribosyl)-ATP  (intracellular)
   Genes: hisG or MetaCyc_GI6T_2125_MONOMER
   KEGG R01071

16. Phosphoribosyl-ATP pyrophosphohydrolase, EC 3.6.1.31
   H(+) + diphosphate(3-) + 1-(5-phosphoribosyl)-5'-AMP <=> 1-(5-phospho-D-ribosyl)-ATP + H2O  (intracellular)
   Genes: AARI_RS10665 or MetaCyc_GI6T_2126_MONOMER
   KEGG R04035

17. D-erythro-1-(Imidazol-4-yl)glycerol 3-phosphate hydro-lyase, EC 4.2.1.19
   3-(imidazol-4-yl)-2-oxopropyl phosphate(2-) + H2O <=> D-erythro-1-(imidazol-4-yl)glycerol 3-phosphate(2-)  (intracellular)
   Genes: hisB or MetaCyc_GI6T_1201_MONOMER
   KEGG R03457

18. 1-(5-phospho-D-ribosyl)-AMP 1,6-hydrolase, EC 3.5.4.19
   1-(5-phospho-D-ribosyl)-5-[(5-phospho-D-ribosylamino)methylideneamino]imidazole-4-carboxamide(4-) <=> 1-(5-phosphoribosyl)-5'-AMP + H2O  (intracellular)
   Genes: hisI or MetaCyc_GI6T_2116_MONOMER
   KEGG R04037

19. R04282
   H(+) + H2O + 4-Imidazolone-5-propanoate <=> H(+) + formyl-isoglutamine  (intracellular)
   KEGG R04282